Galactose metabolism in Lacticaseibacillus rhamnosus
Subsystem of Lactobacillus rhamnosus strain Lrh30 (Tjmoutinho/Lactobacillus), a genome-scale metabolic model of Lacticaseibacillus rhamnosus. It holds 16 reactions and 26 genes.
The model file names no subsystems; reactions are grouped by the subsystem or pathway that their identifiers have in BiGG, VMH, KEGG or MetaCyc, so a group may be only a fragment of its pathway.

- UDP-glucose <=> UDP-galactose in the cytosol. UDPglucose 4-epimerase (EC 5.1.3.2), encoded by 47715_._156_._peg_._1777 or 47715_._156_._peg_._894.
- UDP-galactose <=> UDP-D-galacto-1,4-furanose in the cytosol. UDP-D-galactopyranose furanomutase (EC 5.4.99.9), encoded by 47715_._156_._peg_._1922.
- UTP + D-Galactose 1-phosphate <=> PPi + UDP-galactose in the cytosol. UTP:alpha-D-galactose-1-phosphate uridylyltransferase (EC 2.7.7.10), encoded by 47715_._156_._peg_._893.
- H2O + Stachyose => Galactose + Melitose in the cytosol. a-galactosidase (stachyose) (EC 3.2.1.22), encoded by 47715_._156_._peg_._103 or 47715_._156_._peg_._1897 or 47715_._156_._peg_._359.
- H2O + Melibiose <=> D-Glucose + Galactose in the cytosol. melibiose galactohydrolase (EC 3.2.1.22), encoded by 47715_._156_._peg_._103 or 47715_._156_._peg_._1897 or 47715_._156_._peg_._359.
- ATP + Galactose <=> ADP + H+ + D-Galactose 1-phosphate in the cytosol. ATP:D-galactose 1-phosphotransferase (EC 2.7.1.6), encoded by 47715_._156_._peg_._895.
- H2O + Melitose => Sucrose + Galactose in the cytosol. Raffinose galactohydrolase (EC 3.2.1.22), encoded by 47715_._156_._peg_._103 or 47715_._156_._peg_._1897 or 47715_._156_._peg_._359.
- H2O + Sucrose => D-Glucose + D-Fructose in the cytosol. sucrose glucohydrolase (EC 3.2.1.10, 3.2.1.20, 3.2.1.48), encoded by (47715_._156_._peg_._1348 or 47715_._156_._peg_._1349 or 47715_._156_._peg_._2720) or 47715_._156_._peg_._1958 or (47715_._156_._peg_._2643 or 47715_._156_._peg_._306).
- H2O + Lactose-6-phosphate => beta-D-Glucose + 6-Phospho-D-galactose in the cytosol. Lactose 6-phosphate 6-phosphogalactohydrolase (EC 3.2.1.85), encoded by 47715_._156_._peg_._3088 or 47715_._156_._peg_._504 or 47715_._156_._peg_._898.
- 6-Phospho-D-galactose <=> D-Tagatose 6-phosphate in the cytosol. D-Galactose 6-phosphate ketol-isomerase (EC 5.3.1.26), encoded by 47715_._156_._peg_._879 or 47715_._156_._peg_._880.
- UTP + D-Tagatose 6-phosphate <=> UDP + H+ + D-Tagatose 1,6-biphosphate in the cytosol. UTP:D-Tagatose 6-phosphate 1-phosphotransferase (EC 2.7.1.11), encoded by 47715_._156_._peg_._1313.
- CTP + D-Tagatose 6-phosphate <=> H+ + CDP + D-Tagatose 1,6-biphosphate in the cytosol. CTP:D-Tagatose 6-phosphate 1-phosphotransferase (EC 2.7.1.11), encoded by 47715_._156_._peg_._1313.
- ATP + D-Tagatose 6-phosphate <=> ADP + H+ + D-Tagatose 1,6-biphosphate in the cytosol. ATP:D-tagatose-6-phosphate 1-phosphotransferase (EC 2.7.1.11, 2.7.1.144, 2.7.1.56), encoded by ((47715_._156_._peg_._2692 or 47715_._156_._peg_._882) and 47715_._156_._peg_._1712) or 47715_._156_._peg_._1696 or 47715_._156_._peg_._1313 or 47715_._156_._peg_._895.
- ITP + D-Tagatose 6-phosphate <=> H+ + IDP + D-Tagatose 1,6-biphosphate in the cytosol. ITP:D-Tagatose 6-phosphate 1-phosphotransferase (EC 2.7.1.11), encoded by 47715_._156_._peg_._1313.
- D-Tagatose 1,6-biphosphate <=> Glycerone-phosphate + Glyceraldehyde3-phosphate in the cytosol. D-tagatose 1,6-bisphosphate D-glyceraldehyde-3-phosphate-lyase (glycerone-phosphate-forming) (EC 4.1.2.40), encoded by 47715_._156_._peg_._1485 or 47715_._156_._peg_._881.
- H2O + Manninotriose => Galactose + Melibiose in the cytosol. rxn03838 (EC 3.2.1.22), encoded by 47715_._156_._peg_._103 or 47715_._156_._peg_._1897 or 47715_._156_._peg_._359.